PWY-8187 in Flagellimonas algicola
Subsystem of Allomuricauda_algicola (AuReMe/HoloInteract), a genome-scale metabolic model of Flagellimonas algicola. It holds 4 reactions and 3 genes.

reaction | equation | compartment | EC | gene rule | PMID
ARGININE-DEIMINASE-RXN: arginine deiminase-related protein | H2O + L-arginine ⇌ ammonium + L-citrulline | cytosol | - | FGG15_RS08360 | -
ORNITHINE-GLU-AMINOTRANSFERASE-RXN: Ornithine--oxo-glutarate aminotransferase | L-ornithine + 2-oxoglutarate ⇌ L-glutamate + L-glutamate-5-semialdehyde | cytosol | - | FGG15_RS00075 | -
SPONTPRO-RXN: L-glutamate 5-semialdehyde dehydratase (spontaneous) | H+ + H2O + (S)-1-pyrroline-5-carboxylate ⇌ L-glutamate-5-semialdehyde | cytosol | - | - | -
PYRROLINECARBREDUCT-RXN: pyrroline-5-carboxylate reductase | (S)-1-pyrroline-5-carboxylate + NAD(P)H + 2 H+ → L-proline + NAD(P)+ | cytosol | - | FGG15_RS15145 | -